# Metabolic pathways - Rhizobium rosettiformans (part 8 of 9)
KEGG pathway rros01100
Organism: Rhizobium rosettiformans (Prokaryotes > Bacteria > Alphaproteobacteria > Rhizobium)
Derived from the reference map by orthology, which does not show that the pathway is active here.
Only part of this genome's gene assignments is listed here.

Further reactions:
D-Ornithine <=> 5-Amino-2-oxopentanoic acid. D-Ornithine + 2-Oxo acid <=> 5-Amino-2-oxopentanoic acid + D-Amino acid (R02459, EC 2.6.1.21). Catalysed by D-alanine transaminase: D4A92_17240.
Lactosylceramide <=> Glucosylceramide. Lactosylceramide + H2O <=> Glucosylceramide + D-Galactose (R03355, EC 3.2.1.23). Catalysed by beta-galactosidase: D4A92_03870.
Lactosylceramide sulfate <=> Gangliotriaosylceramide-II3 sulfate. Gangliotriaosylceramide-II3 sulfate + H2O <=> Lactosylceramide sulfate + N-Acetyl-D-galactosamine (R12963, EC 3.2.1.52). Catalysed by hexosaminidase: D4A92_02315.
Cys-Gly <=> Glycine + L-Cysteine. Cys-Gly + H2O <=> L-Cysteine + Glycine (R00899, EC 3.4.11.1, 3.4.11.2). Catalysed by leucyl aminopeptidase: D4A92_07845, D4A92_14525; aminopeptidase N: D4A92_13810.
Glutathione <=> R-S-Glutathione. RX + Glutathione <=> Halide + R-S-Glutathione (R03522, EC 2.5.1.18). Catalysed by glutathione S-transferase: D4A92_01895, D4A92_05060, D4A92_08300, D4A92_12950, D4A92_13235, D4A92_14615, D4A92_15015, D4A92_20040, D4A92_20675.
R-S-Cysteinylglycine <=> S-Substituted L-cysteine. R-S-Cysteinylglycine + H2O <=> S-Substituted L-cysteine + Glycine (R04951, EC 3.4.11.1, 3.4.11.2). Catalysed by leucyl aminopeptidase: D4A92_07845, D4A92_14525; aminopeptidase N: D4A92_13810.
Glutathione disulfide <=> Glutathione. 2 Glutathione + NADP+ <=> Glutathione disulfide + NADPH + H+ (R00115, EC 1.8.1.7). Catalysed by glutathione reductase (NADPH): gor (D4A92_18590).
Glutathione <=> 5-Oxoproline + Cys-Gly. Glutathione <=> Cys-Gly + 5-Oxoproline (R11861, EC 4.3.2.7). Catalysed by glutathione-specific gamma-glutamylcyclotransferase: D4A92_04355.
Glutathione disulfide <=> Glutathione. Hydrogen peroxide + 2 Glutathione <=> Glutathione disulfide + 2 H2O (R00274, EC 1.11.1.9). Catalysed by glutathione peroxidase: D4A92_20375.
Glutathione disulfide <=> Glutathione. 2 Glutathione + ROOH <=> Glutathione disulfide + H2O + ROH (R12578, EC 1.11.1.27). Catalysed by glutaredoxin/glutathione-dependent peroxiredoxin: D4A92_12370.
L-Fucose <=> L-Fucono-1,5-lactone. L-Fucose + NAD+ <=> L-Fucono-1,5-lactone + NADH + H+ (R08926, EC 1.1.1.122). Catalysed by D-threo-aldose 1-dehydrogenase: D4A92_05205.
Nitroalkane <=> Nitrite. Ethylnitronate + Oxygen + Reduced FMN <=> Acetaldehyde + Nitrite + FMN + H2O (R00025, EC 1.13.12.16). Catalysed by nitronate monooxygenase: D4A92_08975.
Peptide <=> L-Proline. Peptide + H2O <=> L-Proline + Peptide (R00135, EC 3.4.11.5). Catalysed by proline iminopeptidase: pip (D4A92_14310).
4-Carboxy-4-hydroxy-2-oxoadipate <=> Oxaloacetate. 4-Carboxy-4-hydroxy-2-oxoadipate <=> Oxaloacetate + Pyruvate (R00350, EC 4.1.3.17). Catalysed by 4-hydroxy-4-methyl-2-oxoglutarate aldolase: D4A92_22575.
4-Hydroxy-2-oxoglutarate <=> Glyoxylate. 4-Hydroxy-2-oxoglutarate <=> Pyruvate + Glyoxylate (R00470, EC 4.1.3.42). Catalysed by 2-dehydro-3-deoxyphosphogluconate aldolase / (4S)-4-hydroxy-2-oxoglutarate aldolase: D4A92_01390.
L-Asparagine <=> L-Aspartate. L-Asparagine + H2O <=> L-Aspartate + Ammonia (R00485, EC 3.5.1.1). Catalysed by L-asparaginase: D4A92_04610.
L-Asparagine <=> L-Aspartate. ATP + L-Aspartate + L-Glutamine + H2O <=> AMP + Diphosphate + L-Asparagine + L-Glutamate (R00578, EC 6.3.5.4). Catalysed by asparagine synthase (glutamine-hydrolysing): D4A92_07805.
ITP <=> IMP. ITP + H2O <=> IMP + Diphosphate (R00720, EC 3.6.1.66). Catalysed by XTP/dITP diphosphohydrolase: rdgB; nucleoside triphosphate diphosphatase: D4A92_17270.
ITP <=> IDP. ATP + IDP <=> ADP + ITP (R00722, EC 2.7.4.6). Catalysed by nucleoside-diphosphate kinase: D4A92_14580.
Ethanol <=> Acetaldehyde. Ethanol + NADP+ <=> Acetaldehyde + NADPH + H+ (R00746, EC 1.1.1.2). Catalysed by alcohol dehydrogenase (NADP+): D4A92_21110.
Ethanol <=> Acetaldehyde. Ethanol + NAD+ <=> Acetaldehyde + NADH + H+ (R00754, EC 1.1.1.1). Catalysed by alcohol dehydrogenase: D4A92_18050, D4A92_19530; S-(hydroxymethyl)glutathione dehydrogenase / alcohol dehydrogenase: D4A92_17900; alcohol dehydrogenase, propanol-preferring: D4A92_19530, adhP.
Mannitol <=> D-Fructose. Mannitol + NAD+ <=> D-Fructose + NADH + H+ (R00868, EC 1.1.1.67). Catalysed by mannitol 2-dehydrogenase: D4A92_06860.
D-Sorbitol <=> D-Fructose. D-Sorbitol + NAD+ <=> D-Fructose + NADH + H+ (R00875, EC 1.1.1.-). Catalysed by galactitol 2-dehydrogenase / sorbitol dehydrogenase: D4A92_06865.
D-Ribose <=> D-Ribose 5-phosphate. ATP + D-Ribose <=> ADP + D-Ribose 5-phosphate (R01051, EC 2.7.1.15). Catalysed by ribokinase: D4A92_08725.
ADP-ribose <=> D-Ribose 5-phosphate. ADP-ribose + H2O <=> AMP + D-Ribose 5-phosphate (R01054, EC 3.6.1.13, 3.6.1.-). Catalysed by ADP-ribose diphosphatase: D4A92_14635.
O-Acetyl-L-homoserine <=> L-Homocysteine. O-Acetyl-L-homoserine + Hydrogen sulfide <=> L-Homocysteine + Acetate (R01287, EC 2.5.1.49). Catalysed by O-acetylhomoserine (thiol)-lyase: D4A92_15000.
Acyl-[acyl-carrier protein] <=> trans-2,3-Dehydroacyl-[acyl-carrier protein]. Acyl-[acyl-carrier protein] + NADP+ <=> trans-2,3-Dehydroacyl-[acyl-carrier protein] + NADPH + H+ (R01404, EC 1.3.1.10). Catalysed by enoyl-[acyl-carrier protein] reductase I: fabI.
5-Methylcytosine <=> Thymine. 5-Methylcytosine + H2O <=> Thymine + Ammonia (R01411, EC 3.5.4.1). Catalysed by cytosine/creatinine deaminase: D4A92_03845, D4A92_22245.
1,4-beta-D-Xylan <=> D-Xylose. D-Xylose + 1,4-beta-D-Xylan <=> 1,4-beta-D-Xylan + H2O (R01433, EC 3.2.1.37). Catalysed by xylan 1,4-beta-xylosidase: D4A92_17930.
D-Xylonate <=> 2-Dehydro-3-deoxy-D-xylonate. D-Xylonate <=> 2-Dehydro-3-deoxy-D-xylonate + H2O (R02429, EC 4.2.1.82). Catalysed by xylonate dehydratase: D4A92_03750.
D-Xylose <=> D-Xylulose (R01432, EC 5.3.1.5). Catalysed by xylose isomerase: xylA.
Cob(I)alamin <=> Cobamide coenzyme. ATP + Cob(I)alamin <=> Triphosphate + Cobamide coenzyme (R01492, EC 2.5.1.17). Catalysed by cob(I)alamin adenosyltransferase: D4A92_04250; cob(I)alamin adenosyltransferase: cobO.
Deoxycytidine <=> dCMP. dCMP + H2O <=> Deoxycytidine + Orthophosphate (R01664, EC 3.1.3.5, 3.1.3.89). Catalysed by 5'/3'-nucleotidase: surE; 5'-nucleotidase: D4A92_14230; 5'-nucleotidase / UDP-sugar diphosphatase: D4A92_00990.
Pyridoxal <=> Pyridoxamine. Pyridoxamine + H2O + Oxygen <=> Pyridoxal + Ammonia + Hydrogen peroxide (R01710, EC 1.4.3.5). Catalysed by pyridoxamine 5'-phosphate oxidase: pdxH.
Pyridoxal <=> Pyridoxine. Pyridoxine + Oxygen <=> Pyridoxal + Hydrogen peroxide (R01711, EC 1.4.3.5). Catalysed by pyridoxamine 5'-phosphate oxidase: pdxH.
(R)-S-Lactoylglutathione <=> (R)-Lactate. (R)-S-Lactoylglutathione + H2O <=> Glutathione + (R)-Lactate (R01736, EC 3.1.2.6). Catalysed by hydroxyacylglutathione hydrolase: gloB (D4A92_04380), D4A92_20205.
2-Keto-D-gluconic acid <=> D-Gluconic acid. D-Gluconic acid + FAD <=> 2-Keto-D-gluconic acid + FADH2 (R01741, EC 1.1.99.3). Catalysed by gluconate 2-dehydrogenase alpha chain: D4A92_22125; gluconate 2-dehydrogenase gamma chain: D4A92_22120.
O-Acetyl-L-homoserine <=> L-Homoserine. Acetyl-CoA + L-Homoserine <=> CoA + O-Acetyl-L-homoserine (R01776, EC 2.3.1.31). Catalysed by homoserine O-succinyltransferase/O-acetyltransferase: D4A92_05540.
Quinate <=> 3-Dehydroquinate. Quinate + NAD+ <=> 3-Dehydroquinate + NADH + H+ (R01872, EC 1.1.1.24). Catalysed by quinate/shikimate dehydrogenase (NAD+): D4A92_07705.
O-Acetyl-L-homoserine <=> L-Homocysteine. O-Acetyl-L-homoserine + Thiosulfate + Thioredoxin + H+ <=> L-Homocysteine + Sulfite + Thioredoxin disulfide + Acetate (R02026). Catalysed by O-acetylhomoserine (thiol)-lyase: D4A92_15000.
Imidazole-4-acetaldehyde <=> Imidazole-4-acetate. Imidazole-4-acetaldehyde + NAD+ + H2O <=> Imidazole-4-acetate + NADH + H+ (R04065, EC 1.2.1.3). Catalysed by aldehyde dehydrogenase (NAD+): D4A92_00160, D4A92_06675.
Mannitol <=> D-Mannitol 1-phosphate. D-Mannitol 1-phosphate + H2O <=> Mannitol + Orthophosphate (R02167, EC 3.1.3.22). Catalysed by mannitol-1-/sugar-/sorbitol-6-phosphatase: D4A92_08415.
(S)-Lactaldehyde <=> (S)-Lactate. (S)-Lactaldehyde + NAD+ + H2O <=> (S)-Lactate + NADH + H+ (R01446, EC 1.2.1.22). Catalysed by lactaldehyde dehydrogenase / glycolaldehyde dehydrogenase: D4A92_04660.
Nicotinamide-beta-riboside <=> Nicotinamide. Nicotinamide-beta-riboside + Orthophosphate <=> Nicotinamide + alpha-D-Ribose 1-phosphate (R02294, EC 2.4.2.1). Catalysed by purine-nucleoside phosphorylase: D4A92_07495.
Nicotinamide-beta-riboside <=> Nicotinamide D-ribonucleotide. Nicotinamide D-ribonucleotide + H2O <=> Nicotinamide-beta-riboside + Orthophosphate (R02323, EC 3.1.3.5). Catalysed by 5'/3'-nucleotidase: surE; 5'-nucleotidase / UDP-sugar diphosphatase: D4A92_00990.
Nicotinamide D-ribonucleotide <=> NAD+. NAD+ + H2O <=> AMP + Nicotinamide D-ribonucleotide (R00103, EC 3.6.1.22, 3.6.1.9). Catalysed by NAD+ diphosphatase: D4A92_07205; nucleoside triphosphate diphosphatase: D4A92_17270.
Nicotinamide D-ribonucleotide <=> NAD+. ATP + Nicotinamide D-ribonucleotide <=> Diphosphate + NAD+ (R00137, EC 2.7.7.18). Catalysed by nicotinate-nucleotide adenylyltransferase: D4A92_05385.
Nicotinamide D-ribonucleotide <=> Nicotinamide. Nicotinamide D-ribonucleotide + Diphosphate <=> Nicotinamide + 5-Phospho-alpha-D-ribose 1-diphosphate (R01271, EC 2.4.2.12). Catalysed by nicotinamide phosphoribosyltransferase: D4A92_07035.
Nicotinamide D-ribonucleotide <=> Nicotinate D-ribonucleotide. Nicotinamide D-ribonucleotide + H2O <=> Nicotinate D-ribonucleotide + Ammonia (R02322, EC 3.5.1.42). Catalysed by nicotinamide-nucleotide amidase: D4A92_17200.
L-Rhamnose <=> L-Rhamnulose (R02437, EC 5.3.1.14). Catalysed by L-rhamnose isomerase / sugar isomerase: rhaI (D4A92_03655).
Deoxycytidine <=> Deoxyuridine. Deoxycytidine + H2O <=> Deoxyuridine + Ammonia (R02485, EC 3.5.4.5). Catalysed by cytidine deaminase: D4A92_07500.
Deoxyuridine <=> dUMP. ATP + Deoxyuridine <=> ADP + dUMP (R02099, EC 2.7.1.21). Catalysed by thymidine kinase: D4A92_19085.
Deoxyuridine <=> dUMP. dUMP + H2O <=> Deoxyuridine + Orthophosphate (R02102, EC 3.1.3.5, 3.1.3.89). Catalysed by 5'/3'-nucleotidase: surE; 5'-nucleotidase: D4A92_14230; 5'-nucleotidase / UDP-sugar diphosphatase: D4A92_00990.
Deoxyuridine <=> Uracil. Deoxyuridine + Orthophosphate <=> Uracil + 2-Deoxy-D-ribose 1-phosphate (R02484, EC 2.4.2.4, 2.4.2.1). Catalysed by thymidine phosphorylase: deoA, D4A92_24160; purine-nucleoside phosphorylase: D4A92_07495.
(R)-Lactaldehyde <=> Methylglyoxal. (R)-Lactaldehyde + NAD+ <=> Methylglyoxal + NADH + H+ (R02527, EC 1.1.1.79). Catalysed by glyoxylate/hydroxypyruvate reductase: D4A92_07385.
(R)-S-Lactoylglutathione <=> Methylglyoxal. (R)-S-Lactoylglutathione <=> Glutathione + Methylglyoxal (R02530, EC 4.4.1.5). Catalysed by lactoylglutathione lyase: D4A92_00200, gloA (D4A92_16710).
beta-D-Fructose 6-phosphate <=> alpha-D-Glucose 6-phosphate. alpha-D-Glucose 6-phosphate <=> beta-D-Fructose 6-phosphate (R02740, EC 5.3.1.9). Catalysed by glucose-6-phosphate isomerase: D4A92_08950.
2-Deoxy-D-ribose 1-phosphate <=> 2-Deoxy-D-ribose 5-phosphate (R02749, EC 5.4.2.7). Catalysed by phosphopentomutase: D4A92_07465.
2-Deoxy-D-ribose 5-phosphate <=> D-Glyceraldehyde 3-phosphate. 2-Deoxy-D-ribose 5-phosphate <=> D-Glyceraldehyde 3-phosphate + Acetaldehyde (R01066, EC 4.1.2.4). Catalysed by deoxyribose-phosphate aldolase: D4A92_07490.
2-Deoxy-D-ribose 5-phosphate <=> Deoxyribose. 2-Deoxy-D-ribose 5-phosphate + ADP <=> Deoxyribose + ATP (R02750, EC 2.7.1.15). Catalysed by ribokinase: D4A92_08725.
3-Oxoacyl-[acyl-carrier protein] <=> (3R)-3-Hydroxyacyl-[acyl-carrier protein]. (3R)-3-Hydroxyacyl-[acyl-carrier protein] + NADP+ <=> 3-Oxoacyl-[acyl-carrier protein] + NADPH + H+ (R02767, EC 1.1.1.100). Catalysed by 3-oxoacyl-[acyl-carrier protein] reductase: D4A92_13865, D4A92_13965, fabG, D4A92_18185.
(3R)-3-Hydroxyacyl-[acyl-carrier protein] <=> trans-2,3-Dehydroacyl-[acyl-carrier protein]. (3R)-3-Hydroxyacyl-[acyl-carrier protein] <=> trans-2,3-Dehydroacyl-[acyl-carrier protein] + H2O (R10208, EC 4.2.1.59). Catalysed by 3-hydroxyacyl-[acyl-carrier protein] dehydratase / trans-2-decenoyl-[acyl-carrier protein] isomerase: fabA; 3-hydroxyacyl-[acyl-carrier-protein] dehydratase: fabZ, D4A92_18065.
UDP-N-acetylmuramoyl-L-alanine <=> UDP-N-acetylmuramoyl-L-alanyl-D-glutamate. ATP + UDP-N-acetylmuramoyl-L-alanine + D-Glutamate <=> ADP + Orthophosphate + UDP-N-acetylmuramoyl-L-alanyl-D-glutamate (R02783, EC 6.3.2.9). Catalysed by UDP-N-acetylmuramoylalanine--D-glutamate ligase: D4A92_19285.
UDP-N-acetylmuramoyl-L-alanyl-gamma-D-glutamyl-L-lysine <=> UDPMurNAc(oyl-L-Ala-D-gamma-Glu-L-Lys-D-Ala-D-Ala). ATP + UDP-N-acetylmuramoyl-L-alanyl-gamma-D-glutamyl-L-lysine + D-Alanyl-D-alanine <=> ADP + Orthophosphate + UDPMurNAc(oyl-L-Ala-D-gamma-Glu-L-Lys-D-Ala-D-Ala) (R04573, EC 6.3.2.10). Catalysed by UDP-N-acetylmuramoyl-tripeptide--D-alanyl-D-alanine ligase: D4A92_19295.
UDPMurNAc(oyl-L-Ala-D-gamma-Glu-L-Lys-D-Ala-D-Ala) <=> MurAc(oyl-L-Ala-D-gamma-Glu-L-Lys-D-Ala-D-Ala)-diphospho-undecaprenol. UDPMurNAc(oyl-L-Ala-D-gamma-Glu-L-Lys-D-Ala-D-Ala) + di-trans,poly-cis-Undecaprenyl phosphate <=> UMP + MurAc(oyl-L-Ala-D-gamma-Glu-L-Lys-D-Ala-D-Ala)-diphospho-undecaprenol (R05629, EC 2.7.8.13). Catalysed by phospho-N-acetylmuramoyl-pentapeptide-transferase: D4A92_19290.
MurAc(oyl-L-Ala-D-gamma-Glu-L-Lys-D-Ala-D-Ala)-diphospho-undecaprenol <=> Undecaprenyl-diphospho-N-acetylmuramoyl-(N-acetylglucosamine)-L-alanyl-gamma-D-glutamyl-L-lysyl-D-alanyl-D-alanine. MurAc(oyl-L-Ala-D-gamma-Glu-L-Lys-D-Ala-D-Ala)-diphospho-undecaprenol + UDP-N-acetyl-alpha-D-glucosamine <=> Undecaprenyl-diphospho-N-acetylmuramoyl-(N-acetylglucosamine)-L-alanyl-gamma-D-glutamyl-L-lysyl-D-alanyl-D-alanine + UDP (R05662, EC 2.4.1.227). Catalysed by UDP-N-acetylglucosamine--N-acetylmuramyl-(pentapeptide) pyrophosphoryl-undecaprenol N-acetylglucosamine transferase: murG.
XTP <=> Xanthosine 5'-phosphate. XTP + H2O <=> Xanthosine 5'-phosphate + Diphosphate (R02720, EC 3.6.1.66). Catalysed by XTP/dITP diphosphohydrolase: rdgB.
Pantetheine <=> Pantetheine 4'-phosphate. ATP + Pantetheine <=> ADP + Pantetheine 4'-phosphate (R02971, EC 2.7.1.33). Catalysed by type I pantothenate kinase: D4A92_06180.
3-Mercaptolactate <=> Mercaptopyruvate. 3-Mercaptolactate + NAD+ <=> Mercaptopyruvate + NADH + H+ (R03104, EC 1.1.1.27). Catalysed by L-lactate dehydrogenase: D4A92_04650.
UDP-N-acetylmuramoyl-L-alanine <=> UDP-N-acetylmuramate. ATP + UDP-N-acetylmuramate + L-Alanine <=> ADP + Orthophosphate + UDP-N-acetylmuramoyl-L-alanine (R03193, EC 6.3.2.8). Catalysed by UDP-N-acetylmuramate--alanine ligase: D4A92_19270.
4-Trimethylammoniobutanal <=> 4-Trimethylammoniobutanoate. 4-Trimethylammoniobutanal + NAD+ + H2O <=> 4-Trimethylammoniobutanoate + NADH + H+ (R03283, EC 1.2.1.3). Catalysed by aldehyde dehydrogenase (NAD+): D4A92_00160, D4A92_06675.
4-Trimethylammoniobutanoate <=> Carnitine. 4-Trimethylammoniobutanoate + 2-Oxoglutarate + Oxygen <=> Carnitine + Succinate + CO2 (R02397, EC 1.14.11.1). Catalysed by gamma-butyrobetaine dioxygenase: D4A92_15885.
2-Carboxy-2,5-dihydro-5-oxofuran-2-acetate <=> 3-Carboxy-cis,cis-muconate (R03307, EC 5.5.1.2). Catalysed by 3-carboxy-cis,cis-muconate cycloisomerase: D4A92_02240.
3-Carboxy-cis,cis-muconate <=> 3,4-Dihydroxybenzoate. 3,4-Dihydroxybenzoate + Oxygen <=> 3-Carboxy-cis,cis-muconate (R01631, EC 1.13.11.3). Catalysed by protocatechuate 3,4-dioxygenase, alpha subunit: pcaG (D4A92_02245); protocatechuate 3,4-dioxygenase, beta subunit: pcaH (D4A92_02250).
2-Carboxy-2,5-dihydro-5-oxofuran-2-acetate <=> 2-Oxo-2,3-dihydrofuran-5-acetate. 2-Carboxy-2,5-dihydro-5-oxofuran-2-acetate <=> 2-Oxo-2,3-dihydrofuran-5-acetate + CO2 (R03470, EC 4.1.1.44). Catalysed by 4-carboxymuconolactone decarboxylase: pcaC (D4A92_02255).
2',3'-Cyclic AMP <=> 3'-AMP. 2',3'-Cyclic AMP + H2O <=> 3'-AMP (R03537, EC 3.1.4.16). Catalysed by 2',3'-cyclic-nucleotide 2'-phosphodiesterase / 3'-nucleotidase: D4A92_16080; 2',3'-cyclic-nucleotide 2'-phosphodiesterase: D4A92_00730.
3'-AMP <=> Adenosine. 3'-AMP + H2O <=> Adenosine + Orthophosphate (R01562, EC 3.1.3.6). Catalysed by 2',3'-cyclic-nucleotide 2'-phosphodiesterase / 3'-nucleotidase: D4A92_16080; 5'/3'-nucleotidase: surE.
2',3'-Cyclic UMP <=> 3'-UMP. 2',3'-Cyclic UMP + H2O <=> 3'-UMP (R03538, EC 3.1.4.16). Catalysed by 2',3'-cyclic-nucleotide 2'-phosphodiesterase / 3'-nucleotidase: D4A92_16080; 2',3'-cyclic-nucleotide 2'-phosphodiesterase: D4A92_00730.
3'-UMP <=> Uridine. 3'-UMP + H2O <=> Uridine + Orthophosphate (R01877, EC 3.1.3.6). Catalysed by 2',3'-cyclic-nucleotide 2'-phosphodiesterase / 3'-nucleotidase: D4A92_16080; 5'/3'-nucleotidase: surE.
Carbamate <=> Carbamoyl phosphate. ATP + Carbamate <=> ADP + Carbamoyl phosphate (R01395, EC 2.7.2.2, 6.3.5.5). Catalysed by carbamate kinase: arcC; carbamoyl-phosphate synthase large subunit: D4A92_20065; carbamoyl-phosphate synthase small subunit: D4A92_20020.
L-Selenocysteine <=> L-Alanine + Hydrogen selenide. L-Selenocysteine + Reduced acceptor <=> Hydrogen selenide + L-Alanine + Acceptor (R03599, EC 4.4.1.16). Catalysed by cysteine desulfurase / selenocysteine lyase: D4A92_16380.
Phylloquinone <=> Phylloquinol. Phylloquinone + NADH + H+ <=> Phylloquinol + NAD+ (R03816, EC 1.6.5.2). Catalysed by NAD(P)H dehydrogenase (quinone): D4A92_08185, D4A92_17685; NAD(P)H dehydrogenase (quinone): D4A92_16010; NAD(P)H dehydrogenase (quinone): D4A92_09740.
Glutaminyl-tRNA <=> L-Glutamyl-tRNA(Gln). Glutaminyl-tRNA + L-Glutamate + Orthophosphate + ADP <=> L-Glutamyl-tRNA(Gln) + L-Glutamine + ATP + H2O (R03905, EC 6.3.5.7). Catalysed by aspartyl-tRNA(Asn)/glutamyl-tRNA(Gln) amidotransferase subunit A: gatA (D4A92_15365); aspartyl-tRNA(Asn)/glutamyl-tRNA(Gln) amidotransferase subunit C: gatC (D4A92_15360).
2',3'-Cyclic CMP <=> 3'-CMP. 2',3'-Cyclic CMP + H2O <=> 3'-CMP (R03929, EC 3.1.4.16). Catalysed by 2',3'-cyclic-nucleotide 2'-phosphodiesterase / 3'-nucleotidase: D4A92_16080; 2',3'-cyclic-nucleotide 2'-phosphodiesterase: D4A92_00730.
3'-CMP <=> Cytidine. 3'-CMP + H2O <=> Cytidine + Orthophosphate (R02370, EC 3.1.3.6). Catalysed by 2',3'-cyclic-nucleotide 2'-phosphodiesterase / 3'-nucleotidase: D4A92_16080; 5'/3'-nucleotidase: surE.
3-Hydroxyisovaleryl-CoA <=> 3-Methylcrotonyl-CoA. 3-Hydroxyisovaleryl-CoA <=> 3-Methylcrotonyl-CoA + H2O (R04137, EC 4.2.1.17). Catalysed by enoyl-CoA hydratase: D4A92_08480; 3-hydroxyacyl-CoA dehydrogenase / enoyl-CoA hydratase / 3-hydroxybutyryl-CoA epimerase: D4A92_09185.
Globoside <=> alpha-D-Galactosyl-(1->4)-beta-D-galactosyl-(1->4)-beta-D-glucosyl-(1<->1)-ceramide. alpha-D-Galactosyl-(1->4)-beta-D-galactosyl-(1->4)-beta-D-glucosyl-(1<->1)-ceramide + N-Acetyl-D-galactosamine <=> Globoside + H2O (R04184, EC 3.2.1.52). Catalysed by hexosaminidase: D4A92_02315.
alpha-D-Galactosyl-(1->4)-beta-D-galactosyl-(1->4)-beta-D-glucosyl-(1<->1)-ceramide <=> Lactosylceramide. alpha-D-Galactosyl-(1->4)-beta-D-galactosyl-(1->4)-beta-D-glucosyl-(1<->1)-ceramide + H2O <=> D-Galactose + Lactosylceramide (R03618, EC 3.2.1.22). Catalysed by alpha-galactosidase: D4A92_05165.
(2S,3S)-3-Hydroxy-2-methylbutanoyl-CoA <=> 2-Methylacetoacetyl-CoA. (2S,3S)-3-Hydroxy-2-methylbutanoyl-CoA + NAD+ <=> 2-Methylacetoacetyl-CoA + NADH + H+ (R04203, EC 1.1.1.35). Catalysed by 3-hydroxyacyl-CoA dehydrogenase / enoyl-CoA hydratase / 3-hydroxybutyryl-CoA epimerase: D4A92_09185.
(2S,3S)-3-Hydroxy-2-methylbutanoyl-CoA <=> 2-Methylbut-2-enoyl-CoA. (2S,3S)-3-Hydroxy-2-methylbutanoyl-CoA <=> 2-Methylbut-2-enoyl-CoA + H2O (R04204, EC 4.2.1.17). Catalysed by enoyl-CoA hydratase: D4A92_08480; 3-hydroxyacyl-CoA dehydrogenase / enoyl-CoA hydratase / 3-hydroxybutyryl-CoA epimerase: D4A92_09185.
2-Methylbut-2-enoyl-CoA <=> (S)-2-Methylbutanoyl-CoA. (S)-2-Methylbutanoyl-CoA + Acceptor <=> 2-Methylbut-2-enoyl-CoA + Reduced acceptor (R03172, EC 1.3.8.1). Catalysed by butyryl-CoA dehydrogenase: D4A92_03135.
O-1-Alk-1-enyl-2-acyl-sn-glycero-3-phosphoethanolamine <=> 2-Acyl-1-(1-alkenyl)-sn-glycero-3-phosphate. O-1-Alk-1-enyl-2-acyl-sn-glycero-3-phosphoethanolamine + H2O <=> 2-Acyl-1-(1-alkenyl)-sn-glycero-3-phosphate + Ethanolamine (R07385, EC 3.1.4.4). Catalysed by phospholipase D1/2: D4A92_11095.
N-Acetyl-D-galactosaminyl-(N-acetylneuraminyl)-D-galactosyl-D-glucosylceramide <=> GM3. N-Acetyl-D-galactosaminyl-(N-acetylneuraminyl)-D-galactosyl-D-glucosylceramide + H2O <=> GM3 + N-Acetyl-D-galactosamine (R04586, EC 3.2.1.52). Catalysed by hexosaminidase: D4A92_02315.
Phenylpropanoate <=> cis-3-(Carboxy-ethyl)-3,5-cyclo-hexadiene-1,2-diol. Phenylpropanoate + Oxygen + NADH + H+ <=> cis-3-(Carboxy-ethyl)-3,5-cyclo-hexadiene-1,2-diol + NAD+ (R06782, EC 1.14.12.19). Catalysed by 3-phenylpropionate/trans-cinnamate dioxygenase ferredoxin reductase component: D4A92_14025, D4A92_23740; 3-phenylpropionate/trans-cinnamate dioxygenase ferredoxin component: D4A92_23745.
5-Hydroxyindoleacetaldehyde <=> 5-Hydroxyindoleacetate. 5-Hydroxyindoleacetaldehyde + NAD+ + H2O <=> 5-Hydroxyindoleacetate + H+ + NADH (R04903, EC 1.2.1.3). Catalysed by aldehyde dehydrogenase (NAD+): D4A92_00160, D4A92_06675.
L-Selenocystathionine <=> Selenohomocysteine. L-Selenocystathionine + H2O <=> Selenohomocysteine + Ammonia + Pyruvate (R04941, EC 4.4.1.13). Catalysed by cysteine-S-conjugate beta-lyase: D4A92_16765.
Selenohomocysteine <=> L-Selenomethionine. Selenohomocysteine + 5-Methyltetrahydropteroyltri-L-glutamate <=> L-Selenomethionine + Tetrahydropteroyltri-L-glutamate (R09365, EC 2.1.1.13). Catalysed by 5-methyltetrahydrofolate--homocysteine methyltransferase: bmt, D4A92_17660, D4A92_19545.
L-Selenomethionine <=> Selenomethionyl-tRNA(Met). ATP + L-Selenomethionine + tRNA(Met) <=> AMP + Diphosphate + Selenomethionyl-tRNA(Met) (R04773, EC 6.1.1.10). Catalysed by methionyl-tRNA synthetase: D4A92_17355.
GA2 <=> Lactosylceramide. GA2 + H2O <=> Lactosylceramide + N-Acetyl-D-galactosamine (R03492, EC 3.2.1.52). Catalysed by hexosaminidase: D4A92_02315.
2',3'-Cyclic GMP <=> Guanosine 3'-phosphate. 2',3'-Cyclic GMP + H2O <=> Guanosine 3'-phosphate (R05135, EC 3.1.4.16). Catalysed by 2',3'-cyclic-nucleotide 2'-phosphodiesterase / 3'-nucleotidase: D4A92_16080; 2',3'-cyclic-nucleotide 2'-phosphodiesterase: D4A92_00730.
Guanosine 3'-phosphate <=> Guanosine. Guanosine 3'-phosphate + H2O <=> Guanosine + Orthophosphate (R02148, EC 3.1.3.6). Catalysed by 2',3'-cyclic-nucleotide 2'-phosphodiesterase / 3'-nucleotidase: D4A92_16080; 5'/3'-nucleotidase: surE.
trans-3-Chloroacrylic acid <=> trans-3-Chloroallyl aldehyde. trans-3-Chloroallyl aldehyde + H2O <=> trans-3-Chloroacrylic acid + 2 H+ (R05237, EC 1.2.1.3). Catalysed by aldehyde dehydrogenase (NAD+): D4A92_00160, D4A92_06675.
trans-3-Chloroallyl aldehyde <=> trans-3-Chloro-2-propene-1-ol. trans-3-Chloro-2-propene-1-ol + NAD+ <=> trans-3-Chloroallyl aldehyde + NADH + H+ (R05233, EC 1.1.1.1). Catalysed by alcohol dehydrogenase: D4A92_18050, D4A92_19530; S-(hydroxymethyl)glutathione dehydrogenase / alcohol dehydrogenase: D4A92_17900; alcohol dehydrogenase, propanol-preferring: D4A92_19530, adhP.
cis-3-Chloroacrylic acid <=> cis-3-Chloroallyl aldehyde. cis-3-Chloroallyl aldehyde + H2O <=> cis-3-Chloroacrylic acid + 2 H+ (R05238, EC 1.2.1.3). Catalysed by aldehyde dehydrogenase (NAD+): D4A92_00160, D4A92_06675.
cis-3-Chloroallyl aldehyde <=> cis-3-Chloro-2-propene-1-ol. cis-3-Chloro-2-propene-1-ol + NAD+ <=> cis-3-Chloroallyl aldehyde + NADH + H+ (R05234, EC 1.1.1.1). Catalysed by alcohol dehydrogenase: D4A92_18050, D4A92_19530; S-(hydroxymethyl)glutathione dehydrogenase / alcohol dehydrogenase: D4A92_17900; alcohol dehydrogenase, propanol-preferring: D4A92_19530, adhP.
Chloroacetic acid <=> Chloroacetaldehyde. Chloroacetaldehyde + NAD+ + H2O <=> Chloroacetic acid + NADH + H+ (R05286, EC 1.2.1.3). Catalysed by aldehyde dehydrogenase (NAD+): D4A92_00160, D4A92_06675.
Chloroacetic acid <=> Glycolate. Chloroacetic acid + H2O <=> Glycolate + Hydrochloric acid (R05287, EC 3.8.1.2). Catalysed by 2-haloacid dehalogenase: D4A92_12520, D4A92_13190.
2-Chloromaleylacetate <=> 2-Maleylacetate. 2-Chloromaleylacetate + NADH <=> 2-Maleylacetate + NAD+ + Cl- (R05355, EC 1.3.1.32). Catalysed by maleylacetate reductase: D4A92_03035.
cis-2-Chloro-4-carboxymethylenebut-2-en-1,4-olide <=> 2-Chloromaleylacetate. cis-2-Chloro-4-carboxymethylenebut-2-en-1,4-olide + H2O <=> 2-Chloromaleylacetate (R05511, EC 3.1.1.45). Catalysed by carboxymethylenebutenolidase: D4A92_11225.
4-Chlorophenol <=> 4-Chlorocatechol. 4-Chlorophenol + Oxygen + NADPH + H+ <=> 4-Chlorocatechol + NADP+ + H2O (R05441, EC 1.14.13.20). Catalysed by 2,4-dichlorophenol 6-monooxygenase: D4A92_03065.
4-Chlorocatechol <=> 5-Chloro-2-hydroxymuconic semialdehyde. 4-Chlorocatechol + Oxygen <=> 5-Chloro-2-hydroxymuconic semialdehyde (R05406, EC 1.13.11.2). Catalysed by catechol 2,3-dioxygenase: D4A92_11810, D4A92_12590.
Cobalt-precorrin 3 <=> Cobalt-precorrin 4. Cobalt-precorrin 3 + S-Adenosyl-L-methionine <=> Cobalt-precorrin 4 + S-Adenosyl-L-homocysteine (R05809, EC 2.1.1.131). Catalysed by cobalt-precorrin 5A hydrolase / cobalt-factor III methyltransferase / precorrin-3B C17-methyltransferase: cobJ.
L-Allothreonine <=> Glycine. L-Allothreonine <=> Glycine + Acetaldehyde (R06171, EC 4.1.2.48). Catalysed by threonine aldolase: D4A92_01065.
4-Fluoromuconolactone <=> 2-Maleylacetate. 4-Fluoromuconolactone + H2O <=> 2-Maleylacetate + Hydrofluoric acid (R08121, EC 3.1.1.45). Catalysed by carboxymethylenebutenolidase: D4A92_11225.
Chlorophyll b <=> Chlorophyllide b. Chlorophyllide b + Phytyl diphosphate <=> Chlorophyll b + Diphosphate (R09067, EC 2.5.1.62). Catalysed by chlorophyll/bacteriochlorophyll a synthase: chlG.
1D-chiro-Inositol <=> 1-Keto-D-chiro-inositol. 1D-chiro-Inositol + NAD+ <=> 1-Keto-D-chiro-inositol + NADH + H+ (R09951, EC 1.1.1.369). Catalysed by myo-inositol 2-dehydrogenase / D-chiro-inositol 1-dehydrogenase: iolG.
1-Keto-D-chiro-inositol <=> 2,4,6/3,5-Pentahydroxycyclohexanone (R09952, EC 5.3.99.11). Catalysed by 2-keto-myo-inositol isomerase: D4A92_23760.
Linamarin <=> Acetone cyanohydrin. Linamarin + H2O <=> Acetone cyanohydrin + beta-D-Glucose (R10040, EC 3.2.1.21). Catalysed by beta-glucosidase: D4A92_17375; beta-glucosidase: D4A92_01450.
2-Dehydro-3-deoxy-L-fuconate <=> 2,4-Diketo-3-deoxy-L-fuconate. 2-Dehydro-3-deoxy-L-fuconate + NAD+ <=> 2,4-Diketo-3-deoxy-L-fuconate + NADH + H+ (R10690, EC 1.1.1.434). Catalysed by 2-dehydro-3-deoxy-L-fuconate 4-dehydrogenase: D4A92_01770.
(S)-2-Aminobutanoate <=> 2-Oxobutanoate. (S)-2-Aminobutanoate + 2-Oxoglutarate <=> 2-Oxobutanoate + L-Glutamate (R10991, EC 2.6.1.42). Catalysed by branched-chain amino acid aminotransferase: D4A92_10575, D4A92_11880.
(S)-2-Aminobutanoate <=> gamma-L-Glutamyl-L-2-aminobutyrate. ATP + L-Glutamate + (S)-2-Aminobutanoate <=> ADP + Orthophosphate + gamma-L-Glutamyl-L-2-aminobutyrate (R10993, EC 6.3.2.2). Catalysed by glutamate---cysteine ligase: D4A92_11270.
gamma-L-Glutamyl-L-2-aminobutyrate <=> Ophthalmate. ATP + gamma-L-Glutamyl-L-2-aminobutyrate + Glycine <=> ADP + Orthophosphate + Ophthalmate (R10994, EC 6.3.2.3). Catalysed by glutathione synthase: D4A92_08370.
Acyl-[acyl-carrier protein] <=> Acyl phosphate. Acyl-[acyl-carrier protein] + Orthophosphate <=> Acyl phosphate + Acyl-carrier protein (R12240, EC 2.3.1.274). Catalysed by phosphate acyltransferase: plsX (D4A92_14870).
Daidzin <=> Daidzein. Daidzin + H2O <=> Daidzein + beta-D-Glucose (R13051, EC 3.2.1.21). Catalysed by beta-glucosidase: D4A92_17375; beta-glucosidase: D4A92_01450.
Acyl-[acyl-carrier protein] + Malonyl-[acyl-carrier protein] <=> 3-Oxoacyl-[acyl-carrier protein] + CO2 + Acyl-carrier protein (R02768, EC 2.3.1.179, 2.3.1.41). Catalysed by 3-oxoacyl-[acyl-carrier-protein] synthase I: D4A92_07095; 3-oxoacyl-[acyl-carrier-protein] synthase II: fabF, D4A92_18055, D4A92_18060.
Magnesium protoporphyrin monomethyl ester + S-Adenosyl-L-methionine + H2O <=> 13(1)-Hydroxy-magnesium-protoporphyrin IX 13-monomethyl ester + 5'-Deoxyadenosine + L-Methionine (R06268, EC 1.21.98.3). Catalysed by anaerobic magnesium-protoporphyrin IX monomethyl ester cyclase: bchE (D4A92_17255).
13(1)-Hydroxy-magnesium-protoporphyrin IX 13-monomethyl ester + S-Adenosyl-L-methionine <=> 13(1)-Oxo-magnesium-protoporphyrin IX 13-monomethyl ester + 5'-Deoxyadenosine + L-Methionine (R06269, EC 1.21.98.3). Catalysed by anaerobic magnesium-protoporphyrin IX monomethyl ester cyclase: bchE.
13(1)-Oxo-magnesium-protoporphyrin IX 13-monomethyl ester + S-Adenosyl-L-methionine <=> Divinylprotochlorophyllide + 5'-Deoxyadenosine + L-Methionine (R06270, EC 1.21.98.3). Catalysed by anaerobic magnesium-protoporphyrin IX monomethyl ester cyclase: bchE.

Other genes on the map:
ccoN (D4A92_18030): cytochrome-c oxidase, cbb3-type subunit I [K00404; EC 7.1.1.9]
ccoO (D4A92_18025): cytochrome-c oxidase, cbb3-type subunit II [K00405]
ccoP (D4A92_18015): cytochrome-c oxidase, cbb3-type subunit III [K00406]
D4A92_18020: cbb3-type cytochrome c oxidase subunit 3 [K00407]
petA (D4A92_20405): ubiquinol-cytochrome c reductase iron-sulfur subunit [K00411; EC 7.1.1.8]
D4A92_20400: cytochrome b [K00412]
D4A92_20395: cytochrome c1 [K00413]
D4A92_11640: F0F1 ATP synthase subunit A [K02108]
D4A92_11650: F0F1 ATP synthase subunit B [K02109]
D4A92_11655: F0F1 ATP synthase subunit B [K02109]
D4A92_11645: F0F1 ATP synthase subunit C [K02110]
D4A92_04690: F0F1 ATP synthase subunit alpha [K02111; EC 7.1.2.2, 7.2.2.1]
atpD (D4A92_04680): F0F1 ATP synthase subunit beta [K02112; EC 7.1.2.2, 7.2.2.1]
D4A92_04695: F0F1 ATP synthase subunit delta [K02113]
D4A92_04675: F0F1 ATP synthase subunit epsilon [K02114]
D4A92_04685: F0F1 ATP synthase subunit gamma [K02115]
D4A92_12315: cytochrome c oxidase assembly protein [K02258]
ctaD (D4A92_12300): cytochrome c oxidase subunit I [K02274; EC 7.1.1.9]
coxB (D4A92_12295): cytochrome c oxidase subunit II [K02275; EC 7.1.1.9]
D4A92_12320: cytochrome c oxidase subunit 3 [K02276; EC 7.1.1.9]
cyoC (D4A92_06775): cytochrome o ubiquinol oxidase subunit III [K02299]
cyoD (D4A92_06780): cytochrome o ubiquinol oxidase subunit IV [K02300]
D4A92_19305: penicillin-binding protein 2 [K03587; EC 3.4.16.4]
D4A92_05065: monofunctional biosynthetic peptidoglycan transglycosylase [K03814; EC 2.4.99.28]
D4A92_02925: aromatic ring-hydroxylating dioxygenase subunit alpha [K03862; EC 1.14.13.82]
D4A92_02915: oxidoreductase [K03863]
D4A92_06900: NAD(P)/FAD-dependent oxidoreductase [K03885; EC 1.6.5.9]
D4A92_07295: penicillin-binding protein [K05366; EC 2.4.99.28, 3.4.16.4]
D4A92_13525: PBP1A family penicillin-binding protein [K05366; EC 2.4.99.28, 3.4.16.4]
